# Microbial metabolism in diverse environments - Pectobacterium sinaloense
KEGG pathway psia01120
Organism: Pectobacterium sinaloense (Prokaryotes > Bacteria > Enterobacteria > Pectobacterium)
Genes are placed on KEGG's reference pathway by orthology. The organism may not use every step.
Only part of this genome's gene assignments is listed here.
Class: Pathway map

## Dissimilatory nitrate reduction, nitrate => ammonia (module M00530, complete in this genome)
Step 1: Nitrate => Nitrite. Nitrite + Acceptor + H2O <=> Nitrate + Reduced acceptor (R00798, EC 1.7.99.-). Catalysed by nitrate reductase gamma subunit: narI (ACSJGL_07695); nitrate reductase (cytochrome): napA (ACSJGL_06335). Alternatively: Nitrate + Hydroquinone <=> Nitrite + Quinone + H2O (R09497, EC 1.7.5.1). Catalysed by nitrate reductase gamma subunit: narI. Alternatively: 2 Ferrocytochrome + Nitrate <=> 2 Ferricytochrome + Nitrite + H2O (R03071, EC 1.9.6.1). Catalysed by nitrate reductase (cytochrome): napA.
Step 2: Nitrite <=> Ammonia. Ammonia + 3 NAD+ + 2 H2O <=> Nitrite + 3 NADH + 3 H+ (R00787, EC 1.7.1.4). Catalysed by nitrite reductase [NAD(P)H]: nirB (ACSJGL_04705). Alternatively: Ammonia + 2 H2O + 6 Ferricytochrome c <=> Nitrite + 6 Ferrocytochrome c + 6 H+ (R05712, EC 1.7.2.2). Catalysed by nitrite reductase (cytochrome c-552): nrfA (ACSJGL_06235).

## Phosphate acetyltransferase-acetate kinase pathway, acetyl-CoA => acetate (module M00579, complete in this genome)
Step 1: Acetyl-CoA <=> Acetyl phosphate. Acetyl-CoA + Orthophosphate <=> CoA + Acetyl phosphate (R00230, EC 2.3.1.8). Catalysed by phosphate acetyltransferase: pta (ACSJGL_04485).
Step 2: Acetyl phosphate <=> Acetate. ATP + Acetate <=> ADP + Acetyl phosphate (R00315, EC 2.7.2.1). Catalysed by acetate kinase: ackA (ACSJGL_04490).

## Reductive citrate cycle (Arnon-Buchanan cycle) (module M00173, partly present)
Step 1: Acetyl-CoA <=> Pyruvate. 2 Reduced ferredoxin + Acetyl-CoA + CO2 + 2 H+ <=> 2 Oxidized ferredoxin + Pyruvate + CoA (R01196, EC 1.2.7.1). Catalysed by pyruvate-ferredoxin/flavodoxin oxidoreductase: nifJ (ACSJGL_14395). Alternatively: Pyruvate + CoA + Oxidized flavodoxin <=> Acetyl-CoA + CO2 + Reduced flavodoxin (R10866, EC 1.2.8.1). Catalysed by pyruvate-ferredoxin/flavodoxin oxidoreductase: nifJ.
Step 2: Pyruvate <=> Phosphoenolpyruvate. Reaction R00199 or R00206.
Step 3: Phosphoenolpyruvate <=> Oxaloacetate. Orthophosphate + Oxaloacetate <=> H2O + Phosphoenolpyruvate + CO2 (R00345, EC 4.1.1.31). Catalysed by phosphoenolpyruvate carboxylase: ppc (ACSJGL_17070).
Step 4: Oxaloacetate <=> (S)-Malate. Reaction R00342.
Step 5: (S)-Malate <=> Fumarate. (S)-Malate <=> Fumarate + H2O (R01082, EC 4.2.1.2). Catalysed by fumarate hydratase, class II: fumC (ACSJGL_08550).
Step 6: Fumarate <=> Succinate. Quinone + Succinate <=> Hydroquinone + Fumarate (R02164, EC 1.3.5.1). Catalysed by succinate dehydrogenase flavoprotein subunit: frdA (ACSJGL_00130); succinate dehydrogenase subunit C: frdC (ACSJGL_00120); succinate dehydrogenase subunit D: frdD (ACSJGL_00115).
Step 7: Succinate <=> Succinyl-CoA. ATP + Succinate + CoA <=> ADP + Orthophosphate + Succinyl-CoA (R00405, EC 6.2.1.5). Catalysed by succinyl-CoA synthetase alpha subunit: sucD (ACSJGL_12160); succinyl-CoA synthetase beta subunit: sucC (ACSJGL_12165).
Step 8: Succinyl-CoA <=> 2-Oxoglutarate. Reaction R01197.
Step 9: 2-Oxoglutarate <=> Isocitrate. Isocitrate + NADP+ <=> 2-Oxoglutarate + CO2 + NADPH + H+ (R00267, EC 1.1.1.42). Catalysed by isocitrate dehydrogenase: icd (ACSJGL_09345).
Step 10: Isocitrate <=> cis-Aconitate. Isocitrate <=> cis-Aconitate + H2O (R01900, EC 4.2.1.3). Catalysed by aconitate hydratase 2 / 2-methylisocitrate dehydratase: acnB (ACSJGL_01105).
Step 11: cis-Aconitate <=> Citrate. Citrate <=> cis-Aconitate + H2O (R01325, EC 4.2.1.3). Catalysed by aconitate hydratase 2 / 2-methylisocitrate dehydratase: acnB.
Step 12: Citrate <=> (3S)-Citryl-CoA. Reaction R01322.
Step 13: (3S)-Citryl-CoA <=> Oxaloacetate + Acetyl-CoA. Reaction R00354.

## Pentose phosphate pathway, oxidative phase, glucose-6P => ribulose-5P (module M00006, partly present)
Step 1: beta-D-Glucose 6-phosphate <=> D-Glucono-1,5-lactone 6-phosphate. beta-D-Glucose 6-phosphate + NADP+ <=> D-Glucono-1,5-lactone 6-phosphate + NADPH + H+ (R02736, EC 1.1.1.363, 1.1.1.49). Catalysed by glucose-6-phosphate 1-dehydrogenase: zwf (ACSJGL_09515). Alternatively: beta-D-Glucose 6-phosphate + NAD+ <=> D-Glucono-1,5-lactone 6-phosphate + NADH + H+ (R10907, EC 1.1.1.363). Catalysed by glucose-6-phosphate 1-dehydrogenase: zwf.
Step 2: D-Glucono-1,5-lactone 6-phosphate <=> 6-Phospho-D-gluconate. Reaction R02035.
Step 3: 6-Phospho-D-gluconate <=> D-Ribulose 5-phosphate. 6-Phospho-D-gluconate + NADP+ <=> D-Ribulose 5-phosphate + CO2 + NADPH + H+ (R01528, EC 1.1.1.44). Catalysed by 6-phosphogluconate dehydrogenase: gndA (ACSJGL_11725). Alternatively: 6-Phospho-D-gluconate + NAD+ <=> D-Ribulose 5-phosphate + CO2 + NADH + H+ (R10221, EC 1.1.1.343). Catalysed by 6-phosphogluconate dehydrogenase: gndA.

## Assimilatory sulfate reduction, sulfate => H2S (module M00176, partly present)
Step 1: Sulfate <=> Adenylyl sulfate. ATP + Sulfate <=> Diphosphate + Adenylyl sulfate (R00529, EC 2.7.7.4). Catalysed by sulfate adenylyltransferase subunit 1: cysN (ACSJGL_01910); sulfate adenylyltransferase subunit 2: cysD (ACSJGL_01905).
Step 2: Adenylyl sulfate <=> 3'-Phosphoadenylyl sulfate. ATP + Adenylyl sulfate <=> ADP + 3'-Phosphoadenylyl sulfate (R00509, EC 2.7.1.25). Catalysed by adenylylsulfate kinase: cysC (ACSJGL_01915).
Step 3: 3'-Phosphoadenylyl sulfate <=> Sulfite. Reaction R02021.
Step 4: Sulfite <=> Hydrogen sulfide. Hydrogen sulfide + 3 NADP+ + 3 H2O <=> Sulfite + 3 NADPH + 3 H+ (R00858, EC 1.8.1.2). Catalysed by sulfite reductase (NADPH) flavoprotein alpha-component: cysJ (ACSJGL_01885); sulfite reductase (NADPH) hemoprotein beta-component: cysI (ACSJGL_01890).

## Further reactions
* Acetyl-CoA <=> Malonyl-CoA. ATP + Acetyl-CoA + HCO3- <=> ADP + Orthophosphate + Malonyl-CoA (R00742, EC 6.4.1.2). Catalysed by acetyl-CoA carboxylase, biotin carboxylase subunit: accC (ACSJGL_16640); acetyl-CoA carboxylase carboxyl transferase subunit beta: accD (ACSJGL_04410).
* 3-Hydroxypropionyl-CoA <=> Propenoyl-CoA. 3-Hydroxypropionyl-CoA <=> Propenoyl-CoA + H2O (R03045, EC 4.2.1.17). Catalysed by 3-hydroxyacyl-CoA dehydrogenase / enoyl-CoA hydratase / 3-hydroxybutyryl-CoA epimerase: fadJ (ACSJGL_04305); 3-hydroxyacyl-CoA dehydrogenase / enoyl-CoA hydratase / 3-hydroxybutyryl-CoA epimerase / enoyl-CoA isomerase: fadB (ACSJGL_16965).
* Crotonoyl-CoA <=> (S)-3-Hydroxybutanoyl-CoA. (S)-3-Hydroxybutanoyl-CoA <=> Crotonoyl-CoA + H2O (R03026, EC 4.2.1.17). Catalysed by 3-hydroxyacyl-CoA dehydrogenase / enoyl-CoA hydratase / 3-hydroxybutyryl-CoA epimerase: fadJ; 3-hydroxyacyl-CoA dehydrogenase / enoyl-CoA hydratase / 3-hydroxybutyryl-CoA epimerase / enoyl-CoA isomerase: fadB.
* (S)-3-Hydroxybutanoyl-CoA <=> Acetoacetyl-CoA. (S)-3-Hydroxybutanoyl-CoA + NAD+ <=> Acetoacetyl-CoA + NADH + H+ (R01975, EC 1.1.1.35). Catalysed by 3-hydroxyacyl-CoA dehydrogenase / enoyl-CoA hydratase / 3-hydroxybutyryl-CoA epimerase: fadJ; 3-hydroxyacyl-CoA dehydrogenase / enoyl-CoA hydratase / 3-hydroxybutyryl-CoA epimerase / enoyl-CoA isomerase: fadB.
* Acetoacetyl-CoA <=> Acetyl-CoA. 2 Acetyl-CoA <=> CoA + Acetoacetyl-CoA (R00238, EC 2.3.1.16). Catalysed by acetyl-CoA acyltransferase: fadI (ACSJGL_04300), fadA (ACSJGL_16970).
* Acetaldehyde <=> Acetyl-CoA. Acetaldehyde + CoA + NAD+ <=> Acetyl-CoA + NADH + H+ (R00228, EC 1.2.1.10). Catalysed by acetaldehyde dehydrogenase / alcohol dehydrogenase: adhE (ACSJGL_08820).
* Isocitrate <=> Oxalosuccinate. Isocitrate + NADP+ <=> Oxalosuccinate + NADPH + H+ (R01899, EC 1.1.1.42). Catalysed by isocitrate dehydrogenase: icd.
* Oxalosuccinate <=> 2-Oxoglutarate. Oxalosuccinate <=> 2-Oxoglutarate + CO2 (R00268, EC 1.1.1.42). Catalysed by isocitrate dehydrogenase: icd.
* 2-Oxoglutarate <=> L-Glutamate. L-Glutamate + NADP+ + H2O <=> 2-Oxoglutarate + Ammonia + NADPH + H+ (R00248, EC 1.4.1.13, 1.4.1.4). Catalysed by glutamate dehydrogenase (NADP+): gdhA (ACSJGL_17995); glutamate synthase (NADPH) large chain: gltB (ACSJGL_16365).
* 3-Phospho-D-glycerate <=> 3-Phospho-D-glyceroyl phosphate. ATP + 3-Phospho-D-glycerate <=> ADP + 3-Phospho-D-glyceroyl phosphate (R01512, EC 2.7.2.3). Catalysed by phosphoglycerate kinase: pgk (ACSJGL_00425).
* 3-Phospho-D-glyceroyl phosphate <=> D-Glyceraldehyde 3-phosphate. D-Glyceraldehyde 3-phosphate + Orthophosphate + NAD+ <=> 3-Phospho-D-glyceroyl phosphate + NADH + H+ (R01061, EC 1.2.1.12). Catalysed by glyceraldehyde 3-phosphate dehydrogenase (phosphorylating): gapA (ACSJGL_08925).
* D-Glyceraldehyde 3-phosphate <=> Glycerone phosphate (R01015, EC 5.3.1.1). Catalysed by triosephosphate isomerase (TIM): tpiA (ACSJGL_19230).
* D-Fructose 1,6-bisphosphate <=> D-Fructose 6-phosphate. D-Fructose 1,6-bisphosphate + H2O <=> D-Fructose 6-phosphate + Orthophosphate (R00762, EC 3.1.3.11). Catalysed by fructose-1,6-bisphosphatase II: glpX (ACSJGL_19250).
* D-Ribose 5-phosphate <=> D-Ribulose 5-phosphate (R01056, EC 5.3.1.6). Catalysed by ribose 5-phosphate isomerase A: rpiA (ACSJGL_00485).
* Hydroxypyruvate <=> D-Glycerate. D-Glycerate + NAD+ <=> Hydroxypyruvate + NADH + H+ (R01388, EC 1.1.1.29, 1.1.1.81). Catalysed by glycerate dehydrogenase: ACSJGL_10345; glyoxylate/hydroxypyruvate/2-ketogluconate reductase: ghrB (ACSJGL_17755).
* 5-Carboxy-2-pentenoyl-CoA <=> (3S)-3-Hydroxyadipyl-CoA. 5-Carboxy-2-pentenoyl-CoA + H2O <=> (3S)-3-Hydroxyadipyl-CoA (R06942, EC 4.2.1.17). Catalysed by 3-hydroxyacyl-CoA dehydrogenase / enoyl-CoA hydratase / 3-hydroxybutyryl-CoA epimerase: fadJ; 3-hydroxyacyl-CoA dehydrogenase / enoyl-CoA hydratase / 3-hydroxybutyryl-CoA epimerase / enoyl-CoA isomerase: fadB.
* (3S)-3-Hydroxyadipyl-CoA <=> 3-Oxoadipyl-CoA. (3S)-3-Hydroxyadipyl-CoA + NAD+ <=> 3-Oxoadipyl-CoA + NADH + H+ (R06941, EC 1.1.1.35). Catalysed by 3-hydroxyacyl-CoA dehydrogenase / enoyl-CoA hydratase / 3-hydroxybutyryl-CoA epimerase: fadJ; 3-hydroxyacyl-CoA dehydrogenase / enoyl-CoA hydratase / 3-hydroxybutyryl-CoA epimerase / enoyl-CoA isomerase: fadB.
* 3-Oxoadipyl-CoA <=> Succinyl-CoA. Succinyl-CoA + Acetyl-CoA <=> CoA + 3-Oxoadipyl-CoA (R00829, EC 2.3.1.16). Catalysed by acetyl-CoA acyltransferase: fadI, fadA.
* Acetate <=> Acetyl-CoA. ATP + Acetate + CoA <=> AMP + Diphosphate + Acetyl-CoA (R00235, EC 6.2.1.1). Catalysed by acetyl-CoA synthetase: acs (ACSJGL_14460).
* CO2 <=> Formate. CO2 + Hydrogen <=> Formate (R12754, EC 1.17.98.5). Catalysed by formate dehydrogenase (hydrogenase) / hydrogen-dependent carbon dioxide reductase: fdhF (ACSJGL_11485).
* 10-Formyltetrahydrofolate <=> 5,10-Methenyltetrahydrofolate. 5,10-Methenyltetrahydrofolate + H2O <=> 10-Formyltetrahydrofolate + H+ (R01655, EC 3.5.4.9). Catalysed by methylenetetrahydrofolate dehydrogenase (NADP+) / methenyltetrahydrofolate cyclohydrolase: folD (ACSJGL_03970).
* 5,10-Methenyltetrahydrofolate <=> 5,10-Methylenetetrahydrofolate. 5,10-Methylenetetrahydrofolate + NADP+ <=> 5,10-Methenyltetrahydrofolate + NADPH (R01220, EC 1.5.1.5). Catalysed by methylenetetrahydrofolate dehydrogenase (NADP+) / methenyltetrahydrofolate cyclohydrolase: folD.
* Cadaverine <=> 5-Aminopentanal. Cadaverine + 2-Oxoglutarate <=> 5-Aminopentanal + L-Glutamate (R12214, EC 2.6.1.82). Catalysed by putrescine aminotransferase: ygjG (ACSJGL_11370).
* 5-Aminopentanal <=> 5-Aminopentanoate. 5-Aminopentanal + NAD+ + H2O <=> 5-Aminopentanoate + NADH + H+ (R12215, EC 1.2.1.19). Catalysed by aminobutyraldehyde dehydrogenase: patD (ACSJGL_11375).
* L-Aspartate <=> 4-Phospho-L-aspartate. ATP + L-Aspartate <=> ADP + 4-Phospho-L-aspartate (R00480, EC 2.7.2.4). Catalysed by aspartate kinase: lysC (ACSJGL_00080); bifunctional aspartokinase / homoserine dehydrogenase 1: thrA (ACSJGL_00560).
* 4-Phospho-L-aspartate <=> L-Aspartate 4-semialdehyde. L-Aspartate 4-semialdehyde + Orthophosphate + NADP+ <=> 4-Phospho-L-aspartate + NADPH + H+ (R02291, EC 1.2.1.11). Catalysed by aspartate-semialdehyde dehydrogenase: asd (ACSJGL_19875).
* L-Ribulose 5-phosphate <=> D-Xylulose 5-phosphate (R05850, EC 5.1.3.4). Catalysed by L-ribulose-5-phosphate 4-epimerase: araD (ACSJGL_06620).
* D-Fructose 6-phosphate <=> D-Fructose 1,6-bisphosphate. ATP + D-Fructose 6-phosphate <=> ADP + D-Fructose 1,6-bisphosphate (R00756, EC 2.7.1.11). Catalysed by 6-phosphofructokinase 1: pfkA (ACSJGL_19210).
* Nitrite <=> Ammonia. Ammonia + 3 NADP+ + 2 H2O <=> Nitrite + 3 NADPH + 3 H+ (R00789, EC 1.7.1.4). Catalysed by nitrite reductase [NAD(P)H]: nirB.
* (Z)-But-2-ene-1,2,3-tricarboxylate <=> (2S,3R)-3-Hydroxybutane-1,2,3-tricarboxylate. (2S,3R)-3-Hydroxybutane-1,2,3-tricarboxylate <=> (Z)-But-2-ene-1,2,3-tricarboxylate + H2O (R04425, EC 4.2.1.99). Catalysed by aconitate hydratase 2 / 2-methylisocitrate dehydratase: acnB.
* Acetaldehyde <=> Acetate. Acetaldehyde + NADP+ + H2O <=> Acetate + NADPH + H+ (R00711, EC 1.2.1.-). Catalysed by aldehyde dehydrogenase: exaC (ACSJGL_17680).
* Ethylene glycol <=> Glycolaldehyde. Ethylene glycol + NAD+ <=> Glycolaldehyde + NADH + H+ (R01781, EC 1.1.1.77). Catalysed by lactaldehyde reductase: fucO (ACSJGL_14915).
* Glycolaldehyde <=> Glycolate. Glycolaldehyde + NAD+ + H2O <=> Glycolate + NADH + H+ (R01333, EC 1.2.1.21). Catalysed by lactaldehyde dehydrogenase / glycolaldehyde dehydrogenase: aldA (ACSJGL_17555).
* Glycolate <=> Glyoxylate. Glycolate + NADP+ <=> Glyoxylate + NADPH + H+ (R00465, EC 1.1.1.79). Catalysed by glyoxylate/hydroxypyruvate/2-ketogluconate reductase: ghrB.
* Glycolate <=> Glyoxylate. Glycolate + NAD+ <=> Glyoxylate + NADH + H+ (R00717, EC 1.1.1.29). Catalysed by glycerate dehydrogenase: ACSJGL_10345.
* Pyruvate <=> Phosphoenolpyruvate. ATP + Pyruvate <=> ADP + Phosphoenolpyruvate (R00200, EC 2.7.1.40). Catalysed by pyruvate kinase: pykF (ACSJGL_06170), pyk (ACSJGL_09525).
* Pyruvate <=> Acetyl-CoA. Pyruvate + CoA + NAD+ <=> Acetyl-CoA + CO2 + NADH + H+ (R00209, EC 1.2.1.104). Catalysed by pyruvate dehydrogenase E1 component: aceE (ACSJGL_01045); dihydrolipoyl dehydrogenase: lpdA (ACSJGL_01055); pyruvate dehydrogenase E2 component (dihydrolipoyllysine-residue acetyltransferase): aceF (ACSJGL_01050).
* Pyruvate <=> Acetyl-CoA. Acetyl-CoA + Formate <=> CoA + Pyruvate (R00212, EC 2.3.1.54). Catalysed by formate C-acetyltransferase: pflB (ACSJGL_10030).
* L-Glutamate <=> L-Glutamine. 2 L-Glutamate + NADP+ <=> L-Glutamine + 2-Oxoglutarate + NADPH + H+ (R00114, EC 1.4.1.13). Catalysed by glutamate synthase (NADPH) large chain: gltB.
* 2-Oxoglutarate <=> Succinyl-CoA. 2-Oxoglutarate + CoA + NAD+ <=> Succinyl-CoA + CO2 + NADH + H+ (R08549, EC 1.2.1.105). Catalysed by 2-oxoglutarate dehydrogenase E1 component: sucA (ACSJGL_12175); dihydrolipoyl dehydrogenase: lpdA; 2-oxoglutarate dehydrogenase E2 component (dihydrolipoamide succinyltransferase): odhB (ACSJGL_12170).
* L-Glutamate <=> L-Glutamyl-tRNA(Glu). tRNA(Glu) + L-Glutamate + ATP <=> L-Glutamyl-tRNA(Glu) + Diphosphate + AMP (R05578, EC 6.1.1.17). Catalysed by glutamyl-tRNA synthetase: gltX (ACSJGL_03200).
* L-Glutamyl-tRNA(Glu) <=> (S)-4-Amino-5-oxopentanoate. L-Glutamyl-tRNA(Glu) + NADPH + H+ <=> (S)-4-Amino-5-oxopentanoate + tRNA(Glu) + NADP+ (R04109, EC 1.2.1.70). Catalysed by glutamyl-tRNA reductase: hemA (ACSJGL_08245).
* 5-Aminolevulinate <=> Porphobilinogen. 2 5-Aminolevulinate <=> Porphobilinogen + 2 H2O (R00036, EC 4.2.1.24). Catalysed by porphobilinogen synthase: hemB (ACSJGL_16990).
* Porphobilinogen <=> Hydroxymethylbilane. 4 Porphobilinogen + H2O <=> Hydroxymethylbilane + 4 Ammonia (R00084, EC 2.5.1.61). Catalysed by hydroxymethylbilane synthase: hemC (ACSJGL_19720).
* Hydroxymethylbilane <=> Uroporphyrinogen III. Hydroxymethylbilane <=> Uroporphyrinogen III + H2O (R03165, EC 4.2.1.75). Catalysed by uroporphyrinogen-III synthase: hemD (ACSJGL_19715).
* Uroporphyrinogen III <=> Precorrin 2. 2 S-Adenosyl-L-methionine + Uroporphyrinogen III <=> 2 S-Adenosyl-L-homocysteine + Precorrin 2 (R03194, EC 2.1.1.107). Catalysed by uroporphyrin-III C-methyltransferase / precorrin-2 dehydrogenase / sirohydrochlorin ferrochelatase: cysG (ACSJGL_01900), cysG (ACSJGL_20235); uroporphyrin-III C-methyltransferase: cobA (ACSJGL_04715); uroporphyrin-III C-methyltransferase: hemX (ACSJGL_19710).
* Precorrin 2 <=> Sirohydrochlorin. Precorrin 2 + NAD+ <=> Sirohydrochlorin + NADH + H+ (R03947, EC 1.3.1.76). Catalysed by uroporphyrin-III C-methyltransferase / precorrin-2 dehydrogenase / sirohydrochlorin ferrochelatase: cysG.
* Isocitrate <=> Glyoxylate. Isocitrate <=> Succinate + Glyoxylate (R00479, EC 4.1.3.1). Catalysed by isocitrate/methylisocitrate lyase: aceA (ACSJGL_00040).
* D-Ribose 5-phosphate <=> 5-Phospho-alpha-D-ribose 1-diphosphate. ATP + D-Ribose 5-phosphate <=> AMP + 5-Phospho-alpha-D-ribose 1-diphosphate (R01049, EC 2.7.6.1). Catalysed by ribose-phosphate pyrophosphokinase: prs (ACSJGL_08230).
* D-Lysine <=> 6-Amino-2-oxohexanoate. D-Lysine + 2-Oxo acid <=> 6-Amino-2-oxohexanoate + D-Amino acid (R02851, EC 2.6.1.21). Catalysed by D-alanine transaminase: ACSJGL_04110.
* L-Serine <=> O-Acetyl-L-serine. L-Serine + Acetyl-CoA <=> O-Acetyl-L-serine + CoA (R00586, EC 2.3.1.30). Catalysed by serine O-acetyltransferase: cysE (ACSJGL_17140).
* 2-Phospho-D-glycerate <=> 3-Phospho-D-glycerate (R01518, EC 5.4.2.11). Catalysed by 2,3-bisphosphoglycerate-dependent phosphoglycerate mutase: gpmA (ACSJGL_12040); 2,3-bisphosphoglycerate-dependent phosphoglycerate mutase: gpmB (ACSJGL_00530).
* D-Gluconic acid <=> 2-Keto-D-gluconic acid. D-Gluconic acid + NADP+ <=> 2-Keto-D-gluconic acid + NADPH + H+ (R01739, EC 1.1.1.215). Catalysed by glyoxylate/hydroxypyruvate/2-ketogluconate reductase: ghrB.
* 2-Dehydro-3-deoxy-D-gluconate <=> (4S)-4,6-Dihydroxy-2,5-dioxohexanoate. 2-Dehydro-3-deoxy-D-gluconate + NAD+ <=> (4S)-4,6-Dihydroxy-2,5-dioxohexanoate + NADH + H+ (R01542, EC 1.1.1.127). Catalysed by 2-dehydro-3-deoxy-D-gluconate 5-dehydrogenase: kduD (ACSJGL_09155).
* 3-Hydroxypimeloyl-CoA <=> 3-Oxopimeloyl-CoA. 3-Hydroxypimeloyl-CoA + NAD+ <=> 3-Oxopimeloyl-CoA + NADH + H+ (R05305, EC 1.1.1.35). Catalysed by 3-hydroxyacyl-CoA dehydrogenase / enoyl-CoA hydratase / 3-hydroxybutyryl-CoA epimerase: fadJ; 3-hydroxyacyl-CoA dehydrogenase / enoyl-CoA hydratase / 3-hydroxybutyryl-CoA epimerase / enoyl-CoA isomerase: fadB.
* 3-Oxopimeloyl-CoA <=> Glutaryl-CoA. 3-Oxopimeloyl-CoA + CoA <=> Glutaryl-CoA + Acetyl-CoA (R05586, EC 2.3.1.16). Catalysed by acetyl-CoA acyltransferase: fadI, fadA.
* (S)-Allantoin <=> Allantoate. (S)-Allantoin + H2O <=> Allantoate (R02425, EC 3.5.2.5). Catalysed by allantoinase: puuE (ACSJGL_14595).
* Ammonia <=> L-Glutamine. ATP + L-Glutamate + Ammonia <=> ADP + Orthophosphate + L-Glutamine (R00253, EC 6.3.1.2). Catalysed by glutamine synthetase: glnA (ACSJGL_18100).
* 3'-Phosphoadenylyl sulfate <=> Adenylyl sulfate. 3'-Phosphoadenylyl sulfate + H2O <=> Adenylyl sulfate + Orthophosphate (R00508, EC 3.1.3.7). Catalysed by 3'(2'), 5'-bisphosphate nucleotidase: cysQ (ACSJGL_01620).
* O-Succinyl-L-homoserine + Hydrogen sulfide <=> L-Homocysteine + Succinate (R01288, EC 2.5.1.48). Catalysed by cystathionine gamma-synthase: metB (ACSJGL_19320).
* O-Phospho-L-serine <=> L-Serine. O-Phospho-L-serine + H2O <=> L-Serine + Orthophosphate (R00582, EC 3.1.3.3). Catalysed by phosphoserine phosphatase: serB (ACSJGL_15645).
* Ethanol <=> Acetaldehyde. Ethanol + NADP+ <=> Acetaldehyde + NADPH + H+ (R00746, EC 1.1.1.2). Catalysed by alcohol/geraniol dehydrogenase (NADP+): ahr (ACSJGL_03710).
* Ethanol <=> Acetaldehyde. Ethanol + NAD+ <=> Acetaldehyde + NADH + H+ (R00754, EC 1.1.1.1). Catalysed by acetaldehyde dehydrogenase / alcohol dehydrogenase: adhE.
* D-Glucose 1-phosphate <=> alpha-D-Glucose. D-Glucose 1-phosphate + H2O <=> alpha-D-Glucose + Orthophosphate (R00947, EC 3.1.3.10). Catalysed by glucose-1-phosphatase: yihX (ACSJGL_18090).
* alpha-D-Glucose <=> beta-D-Glucose (R01602, EC 5.1.3.3). Catalysed by aldose 1-epimerase: galM (ACSJGL_12010).
* beta-D-Glucose <=> beta-D-Glucose 6-phosphate. ATP + beta-D-Glucose <=> ADP + beta-D-Glucose 6-phosphate (R01600, EC 2.7.1.2). Catalysed by glucokinase: glk (ACSJGL_11945).
* alpha-D-Glucose <=> alpha-D-Glucose 6-phosphate. ATP + alpha-D-Glucose <=> ADP + alpha-D-Glucose 6-phosphate (R01786, EC 2.7.1.2). Catalysed by glucokinase: glk.
* D-Glucose 1-phosphate <=> alpha-D-Glucose 6-phosphate (R00959, EC 5.4.2.2). Catalysed by phosphoglucomutase: pgm (ACSJGL_12290).
* Butanal <=> Butanoyl-CoA. Butanal + CoA + NAD+ <=> Butanoyl-CoA + NADH + H+ (R01172, EC 1.2.1.10). Catalysed by acetaldehyde dehydrogenase / alcohol dehydrogenase: adhE.
* myo-Inositol <=> 2,4,6/3,5-Pentahydroxycyclohexanone. myo-Inositol + NAD+ <=> 2,4,6/3,5-Pentahydroxycyclohexanone + NADH + H+ (R01183, EC 1.1.1.18). Catalysed by myo-inositol 2-dehydrogenase / D-chiro-inositol 1-dehydrogenase: iolG (ACSJGL_11660).
* Benzoyl phosphate <=> Benzoate. Benzoyl phosphate + H2O <=> Benzoate + Orthophosphate (R01421, EC 3.6.1.7). Catalysed by acylphosphatase: yccX (ACSJGL_05730).
* Pyridoxamine <=> Pyridoxal. Pyridoxamine + H2O + Oxygen <=> Pyridoxal + Ammonia + Hydrogen peroxide (R01710, EC 1.4.3.5). Catalysed by pyridoxamine 5'-phosphate oxidase: pdxH (ACSJGL_06495).
* Pyridoxine <=> Pyridoxal. Pyridoxine + Oxygen <=> Pyridoxal + Hydrogen peroxide (R01711, EC 1.4.3.5). Catalysed by pyridoxamine 5'-phosphate oxidase: pdxH.
* L-Homoserine <=> O-Phospho-L-homoserine. ATP + L-Homoserine <=> ADP + O-Phospho-L-homoserine (R01771, EC 2.7.1.39). Catalysed by homoserine kinase: thrB (ACSJGL_00565).
* L-Homoserine <=> L-Aspartate 4-semialdehyde. L-Homoserine + NAD+ <=> L-Aspartate 4-semialdehyde + NADH + H+ (R01773, EC 1.1.1.3). Catalysed by bifunctional aspartokinase / homoserine dehydrogenase 1: thrA.
* L-Homoserine <=> L-Aspartate 4-semialdehyde. L-Homoserine + NADP+ <=> L-Aspartate 4-semialdehyde + NADPH + H+ (R01775, EC 1.1.1.3). Catalysed by bifunctional aspartokinase / homoserine dehydrogenase 1: thrA.
* Pectin <=> Pectate. Pectin + n H2O <=> n Methanol + Pectate (R02362, EC 3.1.1.11). Catalysed by pectinesterase: pemA (ACSJGL_03395), pemB (ACSJGL_17620).
* 4-(4-Deoxy-alpha-D-gluc-4-enuronosyl)-D-galacturonate <=> 5-Dehydro-4-deoxy-D-glucuronate. 4-(4-Deoxy-alpha-D-gluc-4-enuronosyl)-D-galacturonate <=> 2 5-Dehydro-4-deoxy-D-glucuronate (R04382, EC 4.2.2.6). Catalysed by oligogalacturonide lyase: ogl (ACSJGL_09285).
* L-Rhamnulose <=> L-Rhamnulose 1-phosphate. ATP + L-Rhamnulose <=> ADP + L-Rhamnulose 1-phosphate (R03014, EC 2.7.1.5). Catalysed by rhamnulokinase: rhaB (ACSJGL_15785).
* L-Rhamnulose 1-phosphate <=> (S)-Lactaldehyde + Glycerone phosphate. L-Rhamnulose 1-phosphate <=> Glycerone phosphate + (S)-Lactaldehyde (R02263, EC 4.1.2.19). Catalysed by rhamnulose-1-phosphate aldolase: rhaD (ACSJGL_15795).
* (S)-Lactaldehyde <=> (S)-Lactate. (S)-Lactaldehyde + NAD+ + H2O <=> (S)-Lactate + NADH + H+ (R01446, EC 1.2.1.22). Catalysed by lactaldehyde dehydrogenase / glycolaldehyde dehydrogenase: aldA.
* N-Succinyl-LL-2,6-diaminoheptanedioate <=> LL-2,6-Diaminoheptanedioate. N-Succinyl-LL-2,6-diaminoheptanedioate + H2O <=> Succinate + LL-2,6-Diaminoheptanedioate (R02734, EC 3.5.1.18). Catalysed by succinyl-diaminopimelate desuccinylase: dapE (ACSJGL_12540).
* LL-2,6-Diaminoheptanedioate <=> meso-2,6-Diaminoheptanedioate (R02735, EC 5.1.1.7). Catalysed by diaminopimelate epimerase: dapF (ACSJGL_19745).
* Geraniol <=> Geranial. Geraniol + NADP+ <=> Geranial + NADPH + H+ (R03581, EC 1.1.1.183). Catalysed by alcohol/geraniol dehydrogenase (NADP+): ahr.
* 7-Methyl-3-oxo-6-octenoyl-CoA <=> 5-Methylhex-4-enoyl-CoA + Acetyl-CoA. 7-Methyl-3-oxo-6-octenoyl-CoA + CoA <=> 5-Methylhex-4-enoyl-CoA + Acetyl-CoA (R08091, EC 2.3.1.16). Catalysed by acetyl-CoA acyltransferase: fadI, fadA.
* (2E)-5-Methylhexa-2,4-dienoyl-CoA <=> 3-Hydroxy-5-methylhex-4-enoyl-CoA. (2E)-5-Methylhexa-2,4-dienoyl-CoA + H2O <=> 3-Hydroxy-5-methylhex-4-enoyl-CoA (R08093, EC 4.2.1.17). Catalysed by 3-hydroxyacyl-CoA dehydrogenase / enoyl-CoA hydratase / 3-hydroxybutyryl-CoA epimerase: fadJ; 3-hydroxyacyl-CoA dehydrogenase / enoyl-CoA hydratase / 3-hydroxybutyryl-CoA epimerase / enoyl-CoA isomerase: fadB.
* 3-Hydroxy-5-methylhex-4-enoyl-CoA <=> 5-Methyl-3-oxo-4-hexenoyl-CoA. 3-Hydroxy-5-methylhex-4-enoyl-CoA + NAD+ <=> 5-Methyl-3-oxo-4-hexenoyl-CoA + NADH + H+ (R08094, EC 1.1.1.35). Catalysed by 3-hydroxyacyl-CoA dehydrogenase / enoyl-CoA hydratase / 3-hydroxybutyryl-CoA epimerase: fadJ; 3-hydroxyacyl-CoA dehydrogenase / enoyl-CoA hydratase / 3-hydroxybutyryl-CoA epimerase / enoyl-CoA isomerase: fadB.
* 5-Methyl-3-oxo-4-hexenoyl-CoA <=> 3-Methylcrotonyl-CoA. 5-Methyl-3-oxo-4-hexenoyl-CoA + CoA <=> 3-Methylcrotonyl-CoA + Acetyl-CoA (R08095, EC 2.3.1.16). Catalysed by acetyl-CoA acyltransferase: fadI, fadA.
* O-Phospho-L-serine <=> 3-Phosphonooxypyruvate. O-Phospho-L-serine + 2-Oxoglutarate <=> 3-Phosphonooxypyruvate + L-Glutamate (R04173, EC 2.6.1.52). Catalysed by phosphoserine aminotransferase: serC (ACSJGL_10015).
* 2,3,4,5-Tetrahydrodipicolinate <=> (2S,4S)-4-Hydroxy-2,3,4,5-tetrahydrodipicolinate. 2,3,4,5-Tetrahydrodipicolinate + NAD+ + H2O <=> (2S,4S)-4-Hydroxy-2,3,4,5-tetrahydrodipicolinate + NADH + H+ (R04198, EC 1.17.1.8). Catalysed by 4-hydroxy-tetrahydrodipicolinate reductase: dapB (ACSJGL_00655).
* 2,3,4,5-Tetrahydrodipicolinate <=> (2S,4S)-4-Hydroxy-2,3,4,5-tetrahydrodipicolinate. 2,3,4,5-Tetrahydrodipicolinate + NADP+ + H2O <=> (2S,4S)-4-Hydroxy-2,3,4,5-tetrahydrodipicolinate + NADPH + H+ (R04199, EC 1.17.1.8). Catalysed by 4-hydroxy-tetrahydrodipicolinate reductase: dapB.
* 2,3,4,5-Tetrahydrodipicolinate <=> N-Succinyl-2-L-amino-6-oxoheptanedioate. Succinyl-CoA + 2,3,4,5-Tetrahydrodipicolinate + H2O <=> CoA + N-Succinyl-2-L-amino-6-oxoheptanedioate (R04365, EC 2.3.1.117). Catalysed by 2,3,4,5-tetrahydropyridine-2,6-dicarboxylate N-succinyltransferase: dapD (ACSJGL_13525).
* N-Succinyl-LL-2,6-diaminoheptanedioate <=> N-Succinyl-2-L-amino-6-oxoheptanedioate. N-Succinyl-LL-2,6-diaminoheptanedioate + 2-Oxoglutarate <=> N-Succinyl-2-L-amino-6-oxoheptanedioate + L-Glutamate (R04475, EC 2.6.1.17). Catalysed by acetylornithine/N-succinyldiaminopimelate aminotransferase: argD (ACSJGL_20325).
* trans-3-Chloro-2-propene-1-ol <=> trans-3-Chloroallyl aldehyde. trans-3-Chloro-2-propene-1-ol + NAD+ <=> trans-3-Chloroallyl aldehyde + NADH + H+ (R05233, EC 1.1.1.1). Catalysed by acetaldehyde dehydrogenase / alcohol dehydrogenase: adhE.
* cis-3-Chloro-2-propene-1-ol <=> cis-3-Chloroallyl aldehyde. cis-3-Chloro-2-propene-1-ol + NAD+ <=> cis-3-Chloroallyl aldehyde + NADH + H+ (R05234, EC 1.1.1.1). Catalysed by acetaldehyde dehydrogenase / alcohol dehydrogenase: adhE.
* Benzoylacetyl-CoA <=> Benzoyl-CoA. Benzoylacetyl-CoA + CoA <=> Benzoyl-CoA + Acetyl-CoA (R05506, EC 2.3.1.16). Catalysed by acetyl-CoA acyltransferase: fadI, fadA.
* Urea-1-carboxylate <=> CO2. Urea-1-carboxylate + H2O <=> 2 CO2 + 2 Ammonia (R00005, EC 3.5.1.54). Catalysed by allophanate hydrolase: atzF (ACSJGL_08050).
* 1-Hydroxymethylnaphthalene <=> 1-Naphthaldehyde. 1-Hydroxymethylnaphthalene + NAD+ <=> 1-Naphthaldehyde + NADH + H+ (R06917, EC 1.1.1.1). Catalysed by acetaldehyde dehydrogenase / alcohol dehydrogenase: adhE.
* (2-Naphthyl)methanol <=> 2-Naphthaldehyde. (2-Naphthyl)methanol + NAD+ <=> 2-Naphthaldehyde + NADH + H+ (R06927, EC 1.1.1.1). Catalysed by acetaldehyde dehydrogenase / alcohol dehydrogenase: adhE.
* 3-Hydroxy-5-oxohexanoate <=> 3-Hydroxy-5-oxohexanoyl-CoA. 3-Hydroxy-5-oxohexanoate + Acetyl-CoA <=> 3-Hydroxy-5-oxohexanoyl-CoA + Acetate (R07832, EC 2.8.3.8). Catalysed by acetate CoA/acetoacetate CoA-transferase alpha subunit: atoD (ACSJGL_12575).
* Nerol <=> cis-Citral. Nerol + NADP+ <=> cis-Citral + NADPH + H+ (R08083, EC 1.1.1.183). Catalysed by alcohol/geraniol dehydrogenase (NADP+): ahr.
* 1D-chiro-Inositol <=> 1-Keto-D-chiro-inositol. 1D-chiro-Inositol + NAD+ <=> 1-Keto-D-chiro-inositol + NADH + H+ (R09951, EC 1.1.1.369). Catalysed by myo-inositol 2-dehydrogenase / D-chiro-inositol 1-dehydrogenase: iolG.
* Methanesulfonic acid <=> Sulfite. Methanesulfonic acid + Reduced FMN + Oxygen <=> FMN + Sulfite + H2O + Formaldehyde (R10206, EC 1.14.14.34, 1.14.14.5). Catalysed by alkanesulfonate monooxygenase: ssuD (ACSJGL_18680).
* 3,24-Dioxocholest-4-en-26-oyl-CoA <=> 3-Oxochol-4-en-24-oyl-CoA. 3,24-Dioxocholest-4-en-26-oyl-CoA + CoA <=> 3-Oxochol-4-en-24-oyl-CoA + Propanoyl-CoA (R13467, EC 2.3.1.16). Catalysed by acetyl-CoA acyltransferase: fadI, fadA.
* 3,22-Dioxochol-4-en-24-oyl-CoA <=> 3-Oxopregnene-20-carboxyl-CoA. 3,22-Dioxochol-4-en-24-oyl-CoA + CoA <=> 3-Oxopregnene-20-carboxyl-CoA + Acetyl-CoA (R13471, EC 2.3.1.16). Catalysed by acetyl-CoA acyltransferase: fadI, fadA.
* 3-[(3aS,4S,5R,7aS)-5-Hydroxy-7a-methyl-1-oxooctahydro-1H-inden-4-yl]-3-oxopropanoyl-CoA <=> (3aS,4S,5R,7aS)-5-Hydroxy-7a-methyl-1-oxooctahydro-1H-indene-4-carboxyl-CoA + Acetyl-CoA. 3-[(3aS,4S,5R,7aS)-5-Hydroxy-7a-methyl-1-oxooctahydro-1H-inden-4-yl]-3-oxopropanoyl-CoA + CoA <=> (3aS,4S,5R,7aS)-5-Hydroxy-7a-methyl-1-oxooctahydro-1H-indene-4-carboxyl-CoA + Acetyl-CoA (R13479, EC 2.3.1.16). Catalysed by acetyl-CoA acyltransferase: fadI, fadA.
* 9-Carboxy-6-methyl-3,7-dioxononanoyl-CoA <=> 7-Carboxy-4-methyl-5-oxoheptanoyl-CoA. 9-Carboxy-6-methyl-3,7-dioxononanoyl-CoA + CoA <=> 7-Carboxy-4-methyl-5-oxoheptanoyl-CoA + Acetyl-CoA (R13483, EC 2.3.1.16). Catalysed by acetyl-CoA acyltransferase: fadI, fadA.

## Other genes on the map
* fdx (ACSJGL_03495): ferredoxin, 2Fe-2S [K04755]

## Modules complete in this genome
* Pentose phosphate pathway, non-oxidative phase, fructose-6P => ribose-5P (M00007)
* Assimilatory nitrate reduction, nitrate => ammonia (M00531)
* Dissimilatory nitrate reduction, nitrate => ammonia (M00530)
* Phosphate acetyltransferase-acetate kinase pathway, acetyl-CoA => acetate (M00579)
